Biosynthesis of ansamycins in Frateuria aurantia (strain ATCC 33424 / DSM 6220 / NBRC 3245 / NCIMB 13370)
Subsystem of Path2Models BMID000000140422, a genome-scale metabolic model of Frateuria aurantia (strain ATCC 33424 / DSM 6220 / NBRC 3245 / NCIMB 13370). It holds 1 reaction and 1 gene.
The model assigns no subsystems; reactions are grouped by the KEGG pathway of their KEGG reaction, so a group may be only a fragment of its pathway. Arrows are two-way because the pipeline did not curate directions.

1. sedoheptulose-7-phosphate:D-glyceraldehyde-3-phosphate glycolaldehydetransferase (MNXR60191_i), EC 2.2.1.-, 2.2.1.1
   sedoheptulose 7-phosphate(2-) + 1-deoxy-1-imino-D-erythrose 4-phosphate ⇌ 3-amino-3-deoxy-D-fructose 6-phosphate + D-ribose 5-phosphate  (intracellular)
   Genes: Fraau_0399